1-Acyl-sn-glycero-3-phosphoglycerol (N-C12:0) metabolism (SMP0678141)

Organism: Escherichia coli K-12
Category: Metabolite Pathway / Metabolic
Propagated by homology from SMP0653493

Description:
The metabolism of 1-Acyl-sn-glycero-3-phosphoethanolamine compounds represents a tightly coordinated sequence of biosynthetic and degradative processes that connect lipid metabolism with central carbon pathways such as glycolysis. The pathway typically begins with the formation of glycerol 3-phosphate, generated through the NADPH-dependent reduction of dihydroxyacetone phosphate (DHAP) by glycerol-3-phosphate dehydrogenase, linking the lipid pathway to glycolytic intermediates. This glycerol 3-phosphate then serves as a foundational scaffold for phospholipid biosynthesis. In the first acylation step, glycerol-3-phosphate acyltransferase transfers an acyl group from a corresponding acyl-CoA (such as lauroyl-, myristoyl-, or palmitoyl-CoA) to the sn-1 position, producing a lysophosphatidic acid (LysoPA) species. A second acyl chain, typically unsaturated, is added at the sn-2 position by 1-acylglycerol-3-phosphate O-acyltransferase, forming a fully acylated phosphatidic acid (PA). This PA is then activated by CDP-diglyceride synthetase using cytidine triphosphate (CTP) to yield CDP-diacylglycerol (CDP-DG), a key intermediate in the biosynthesis of phospholipids. Through the action of phosphatidylserine synthase, L-serine is incorporated to form phosphatidylserine (PS), which is subsequently decarboxylated by phosphatidylserine decarboxylase to produce phosphatidylethanolamine (PE). This PE can then undergo N-acylation of its ethanolamine headgroup, catalyzed by phospholipase A1, which transfers an additional acyl group (often saturated) from an acyl-CoA to form 1-Acyl-sn-glycero-3-phosphoethanolamine (N-acyl-PE). At this point, the N-acyl-PE molecule may function as a membrane-associated signaling or structural lipid. However, it can also be routed back into central metabolism. Glycerophosphoryl diester phosphodiesterase hydrolyzes the compound to yield 1-acyl-sn-glycerol 3-phosphate, ethanolamine, and a proton. The liberated ethanolamine is further catabolized by ethanolamine ammonia-lyase, which converts it into acetaldehyde and ammonia. Acetaldehyde is then oxidized by acetaldehyde dehydrogenase in the presence of NAD⁺ and Coenzyme A to form acetyl-CoA, a core metabolic intermediate that feeds directly into the TCA cycle or glycolysis via the acetyl-CoA.

References:
PMID 8041620, PMID 9278503, PMID 16738553, PMID 10074094, PMID 6251087, PMID 6997313, PMID 1557036, PMID 2995358, PMID 2002065, PMID 9205837, PMID 3042771, PMID 7610040, PMID 1851953, PMID 2829735, PMID 9098055